AGORA2 Curtobacterium flaccumfaciens UCD AKU: Ubiquinone and other terpenoid-quinone biosynthesis
Organism: Curtobacterium flaccumfaciens UCD AKU
18 reactions and 9 genes.

1. Hydroxybenzoate octaprenyltransferase, EC 2.5.1.39
   4-hydroxybenzoate + all-trans-Octaprenyl diphosphate -> 3-Octaprenyl-4-hydroxybenzoate + Diphosphate  (cytosol)
   MetaNetX MNXR55621

2. Octaprenyl-hydroxybenzoate decarboxylase, EC 4.1.1.-
   3-Octaprenyl-4-hydroxybenzoate + H+ -> 2-Octaprenylphenol + CO2  (cytosol)
   MetaNetX MNXR3978

3. 2-Octaprenylphenol hydroxylase
   2-Octaprenylphenol + 0.5 O2 -> 2-Octaprenyl-6-hydroxyphenol  (cytosol)
   Genes: 1292022.3.peg.95
   MetaNetX MNXR3980

4. 2-octaprenyl-6-hydroxyphenol methylase, EC 2.1.1.222, 2.1.1.64
   2-Octaprenyl-6-hydroxyphenol + S-Adenosyl-L-methionine -> 2-Octaprenyl-6-methoxyphenol + S-Adenosyl-L-homocysteine + H+  (cytosol)
   MetaNetX MNXR3953

5. 2-octaprenyl-6-methoxyphenol hydroxylase (anaerobic), EC 1.14.13.-
   2-Octaprenyl-6-methoxyphenol + 2 ATP + 3 H2O + NAD+ -> 2-Octaprenyl-6-methoxy-1,4-benzoquinol + 2 ADP + 3 H+ + NADH + 2 phosphate  (cytosol)

6. 2-Octaprenyl-6-methoxy-benzoquinol methylase, EC 2.1.1.201
   2-Octaprenyl-6-methoxy-1,4-benzoquinol + S-Adenosyl-L-methionine -> 2-Octaprenyl-3-methyl-6-methoxy- 1,4-benzoquinol + S-Adenosyl-L-homocysteine + H+  (cytosol)
   MetaNetX MNXR69584

7. 2-Octaprenyl-3-methyl-6-methoxy-1,4-benzoquinol hydroxylase (anaerobic), EC 1.14.13.-
   2-Octaprenyl-3-methyl-6-methoxy- 1,4-benzoquinol + 2 ATP + 3 H2O + NAD+ -> 2-Octaprenyl-3-methyl-5-hydroxy-6-methoxy-1,4-benzoquinol + 2 ADP + 3 H+ + NADH + 2 phosphate  (cytosol)
   MetaNetX MNXR69587

8. 3-Dimethylubiquinonol 3-methyltransferase, EC 2.1.1.64
   2-Octaprenyl-3-methyl-5-hydroxy-6-methoxy-1,4-benzoquinol + S-Adenosyl-L-methionine -> S-Adenosyl-L-homocysteine + H+ + Ubiquinol-8  (cytosol)
   MetaNetX MNXR1632

9. S-adenosylmethione:2-demthylmenaquinone methyltransferase (menaquinone 8)
   2-Demethylmenaquinone 8 + S-Adenosyl-L-methionine <-> S-Adenosyl-L-homocysteine + H+ + Menaquinone 8  (cytosol)
   Genes: 1292022.3.1621.peg
   MetaNetX MNXR68360

10. 2-Octaprenylphenol hydroxylase (anaerobic)
   2-Octaprenylphenol + 2 ATP + 3 H2O + NAD+ -> 2-Octaprenyl-6-hydroxyphenol + 2 ADP + 3 H+ + NADH + 2 phosphate  (cytosol)
   MetaNetX MNXR3981

11. 2-succinyl-5-enolpyruvyl-6-hydroxy-3-cyclohexene-1-carboxylic-acid synthase, EC 2.2.1.9
   2-Oxoglutarate + H+ + Isochorismate -> 2-Succinyl-5-enolpyruvyl-6-hydroxy-3-cyclohexene-1-carboxylate + CO2  (cytosol)
   Genes: 1292022.3.1619.peg
   MetaNetX MNXR57284

12. O-succinylbenzoate-CoA synthase, EC 4.2.1.-
   2-Succinyl-6-hydroxy-2,4-cyclohexadiene-1-carboxylate -> H2O + o-Succinylbenzoate  (cytosol)
   Genes: 1292022.3.1612.peg
   MetaNetX MNXR4945

13. o-succinylbenzoate-CoA ligase, EC 6.2.1.26
   ATP + CoA + o-Succinylbenzoate -> AMP + Diphosphate + O-Succinylbenzoyl-CoA  (cytosol)
   Genes: 1292022.3.1615.peg
   MetaNetX MNXR4944

14. 1,4-dihydroxy-2-naphthoyl-CoA synthase
   H+ + O-Succinylbenzoyl-CoA -> 1,4-Dihydroxy-2-naphthoyl-CoA + H2O  (cytosol)
   Genes: 1292022.3.peg.1614

15. naphthoate synthase, EC 4.1.3.36
   O-Succinylbenzoyl-CoA -> CoA + 1,4-Dihydroxy-2-naphthoate  (cytosol)
   Genes: 1292022.3.1614.peg
   MetaNetX MNXR3857

16. 1,4-dihydroxy-2-naphthoate octaprenyltransferase (EC 2.5.1.74)
   1,4-Dihydroxy-2-naphthoate + Phytyl diphosphate <-> CO2 + Demethylphylloquinone + H+ + Diphosphate  (cytosol)
   Genes: g.31863.CDS.1135
   MetaNetX MNXR74896

17. 1,4-dihydroxy-2-naphthoate octaprenyltransferase
   1,4-Dihydroxy-2-naphthoate + all-trans-Octaprenyl diphosphate -> 2-Demethylmenaquinone 8 + CO2 + H+ + Diphosphate  (cytosol)
   Genes: 1292022.3.1616.peg

18. 1,4-dihydroxy-2-naphthoate octaprenyltransferase, EC 2.5.1.74
   1,4-Dihydroxy-2-naphthoate + H+ + all-trans-Octaprenyl diphosphate -> 2-Demethylmenaquinol 8 + CO2 + Diphosphate  (cytosol)
   Genes: g.31863.CDS.1135
   MetaNetX MNXR55224